Vitamin B6 metabolism in Bacillus subtilis BSn5
Subsystem of AGORA2 Bacillus subtilis BSn5, a genome-scale metabolic model of Bacillus subtilis BSn5, version 2.01. It holds 5 reactions and 5 genes.

1. Erythrose 4-phosphate dehydrogenase (E4PD), EC 1.2.1.72
   D-Erythrose 4-phosphate + H2O + NAD+ ⇌ 4-Phospho-D-erythronate + 2 H+ + NADH  (cytosol)
   Genes: BSN5_RS07990
   MetaNetX MNXR1822

2. Pyridoxine biosynthesis glutamine amidotransferase (PLPS), EC 2.4.2.-
   Glyceraldehyde 3-phosphate + L-glutamine + D-ribulose 5-phosphate(2-) → L-glutamate + 3 H2O + H+ + phosphate + Pyridoxal 5-phosphate  (cytosol)
   Genes: BSN5_RS11695 or BSN5_RS11690
   MetaNetX MNXR79873

3. O-Phospho-4-hydroxy-L-threonine:2-oxoglutarate aminotransferase (OHPBAT), EC 2.6.1.52
   L-glutamate + 2-Oxo-3-hydroxy-4-phosphobutanoate ⇌ 2-Oxoglutarate + O-Phospho-4-hydroxy-L-threonine  (cytosol)
   Genes: BSN5_RS17265
   MetaNetX MNXR32039

4. 4-Hydroxy-L-threonine synthase (4HTHRS), EC 4.2.3.1
   H2O + O-Phospho-4-hydroxy-L-threonine → 4-Hydroxy-L-threonine + phosphate  (cytosol)
   Genes: BSN5_RS07090
   MetaNetX MNXR239

5. pyridoxal kinase, reversible (PYDXKr)
   ATP + Pyridoxal ⇌ ADP + H+ + Pyridoxal 5-phosphate  (cytosol)

Genes: BSN5_RS07090, BSN5_RS07990, BSN5_RS17265, BSN5_RS11695, BSN5_RS11690